Histidine metabolism in Ferrimonas balearica DSM 9799
Subsystem of KBase model GCF_000148645.1, a genome-scale metabolic model of Ferrimonas balearica DSM 9799. It holds 15 reactions and 15 genes.
The model file names no subsystems; reactions are grouped by the subsystem or pathway that their identifiers have in BiGG, VMH, KEGG or MetaCyc, so a group may be only a fragment of its pathway.

- 2-Oxoglutarate + L-histidinol-phosphate ⇌ L-Glutamate + imidazole acetol-phosphate in the cytosol. 5-Amino-2-oxopentanoate:2-oxoglutarate aminotransferase (EC 2.6.1.9), encoded by hisC [FBAL_RS08660] and hisC [FBAL_RS09890].
- L-Glutamate + Formamide → H2O + N-Formimino-L-glutamate in the cytosol. N-Formimino-L-glutamate formiminohydrolase (EC 3.5.3.8), encoded by FBAL_RS18110.
- ATP + PRPP → PPi + H+ + Phosphoribosyl-ATP in the cytosol. 1-(5-phospho-D-ribosyl)-ATP:diphosphate phospho-alpha-D-ribosyl-transferase (EC 2.4.2.17), encoded by hisG [FBAL_RS08670].
- H2O + Phosphoribosyl-ATP → PPi + 2 H+ + Phosphoribosyl-AMP in the cytosol. Phosphoribosyl-ATP pyrophosphohydrolase (EC 3.6.1.31), encoded by hisIE [FBAL_RS08635].
- H2O + Phosphoribosyl-AMP ⇌ phosphoribosylformiminoaicar-phosphate in the cytosol. 1-(5-phospho-D-ribosyl)-AMP 1,6-hydrolase (EC 3.5.4.19), encoded by hisIE [FBAL_RS08635].
- H+ + phosphoribosylformiminoaicar-phosphate ⇌ phosphoribulosylformimino-AICAR-phosphate in the cytosol. N-(5'-Phospho-D-ribosylformimino)-5-amino-1- (5''-phospho-D-ribosyl)-4-imidazolecarboxamide ketol-isomerase (EC 5.3.1.16), encoded by hisA [FBAL_RS08645].
- L-Glutamine + phosphoribulosylformimino-AICAR-phosphate → L-Glutamate + 2 H+ + D-erythro-imidazol-glycerol-phosphate + AICAR in the cytosol. Imidazole-glycerol-3-phosphate synthase (EC 2.4.2.-, 4.1.3.-, 4.3.2.10), encoded by hisF [FBAL_RS08640] and hisH [FBAL_RS08650].
- D-erythro-imidazol-glycerol-phosphate → H2O + imidazole acetol-phosphate in the cytosol. D-erythro-1-(Imidazol-4-yl)glycerol 3-phosphate hydro-lyase (EC 4.2.1.19), encoded by hisB [FBAL_RS08655].
- H2O + L-histidinol-phosphate → Phosphate + L-Histidinol in the cytosol. L-Histidinol-phosphate phosphohydrolase (EC 3.1.3.15), encoded by hisB [FBAL_RS08655].
- NAD + L-Histidinol ⇌ NADH + H+ + L-Histidinal in the cytosol. L-Histidinol:NAD+ oxidoreductase (EC 1.1.1.23), encoded by hisD [FBAL_RS08665].
- H2O + NAD + L-Histidinal → NADH + 2 H+ + L-Histidine in the cytosol. L-Histidinal:NAD+ oxidoreductase (EC 1.1.1.23), encoded by hisD [FBAL_RS08665].
- L-Histidine → NH3 + Urocanate in the cytosol. L-histidine ammonia-lyase (urocanate-forming) (EC 4.3.1.3), encoded by FBAL_RS16080 and hutH [FBAL_RS19235].
- H+ + 4-Imidazolone-5-propanoate ⇌ H2O + Urocanate in the cytosol. 4,5-Dihydro-4-oxo-5-imidazolepropanoate hydro-lyase (EC 4.2.1.49), encoded by hutU [FBAL_RS19240].
- H2O + H+ + 4-Imidazolone-5-propanoate → N-Formimino-L-glutamate in the cytosol. 4-imidazolone-5-propanoate amidohydrolase (EC 3.5.2.7), encoded by hutI [FBAL_RS19250].
- H2O + NAD + Imidazole acetaldehyde → NADH + 2 H+ + 4-Imidazoleacetate in the cytosol. Imidazole acetaldehyde:NAD+ oxidoreductase (EC 1.2.1.3), encoded by exaC [FBAL_RS04850] and FBAL_RS05890.